Cardiolipin Biosynthesis CL(12:0/14:0/23:0/a-25:0) (SMP0264481)

Organism: Mus musculus
Category: Metabolite Pathway / Metabolic

Description:
Cardiolipin (CL) is an important component of the inner mitochondrial membrane where it constitutes about 20% of the total lipid composition. It is essential for the optimal function of numerous enzymes that are involved in mitochondrial energy metabolism (Wikipedia). Cardiolipin biosynthesis occurs mainly in the mitochondria, but there also exists an alternative synthesis route for CDP-diacylglycerol that takes place in the endoplasmic reticulum. This second route may supplement this pathway. All membrane-localized enzymes are coloured dark green in the image. First, dihydroxyacetone phosphate (or glycerone phosphate) from glycolysis is used by the cytosolic enzyme glycerol-3-phosphate dehydrogenase [NAD(+)] to synthesize sn-glycerol 3-phosphate. Second, the mitochondrial outer membrane enzyme glycerol-3-phosphate acyltransferase esterifies an acyl-group to the sn-1 position of sn-glycerol 3-phosphate to form 1-acyl-sn-glycerol 3-phosphate (lysophosphatidic acid or LPA). Third, the enzyme 1-acyl-sn-glycerol-3-phosphate acyltransferase converts LPA into phosphatidic acid (PA or 1,2-diacyl-sn-glycerol 3-phosphate) by esterifying an acyl-group to the sn-2 position of the glycerol backbone. PA is then transferred to the inner mitochondrial membrane to continue cardiolipin synthesis. Fourth, magnesium-dependent phosphatidate cytidylyltransferase catalyzes the conversion of PA into CDP-diacylglycerol. Fifth, CDP-diacylglycerol--glycerol-3-phosphate 3-phosphatidyltransferase synthesizes phosphatidylglycerophosphate (PGP). Sixth, phosphatidylglycerophosphatase and protein-tyrosine phosphatase dephosphorylates PGP to form phosphatidylglycerol (PG). Last, cardiolipin synthase catalyzes the synthesis of cardiolipin by transferring a phosphatidyl group from a second CDP-diacylglycerol to PG. It requires a divalent metal cation cofactor.

References:
PMID 3027100, PMID 3755721, PMID 3015943, PMID 1721057, PMID 16682971, PMID 16141072